Gut microbiome atlas model msp_0946: Galactose metabolism
Organism: Collinsella intestinalis (metagenomic species pangenome msp_0946)
19 reactions.
The model file names no subsystems; reactions are grouped by the subsystem or pathway that their identifiers have in BiGG, VMH, KEGG or MetaCyc, so a group may be only a fragment of its pathway.

reaction | equation | compartment | EC | gene rule | PMID
UDPglucose 4-epimerase | UDP-glucose <-> UDP-galactose | cytosol | 5.1.3.2 | - | -
UDP-D-galactopyranose furanomutase | UDP-galactose <-> UDP-D-galacto-1,4-furanose | cytosol | 5.4.99.9 | - | -
UDPglucose:alpha-D-galactose-1-phosphate uridylyltransferase | UDP-glucose + D-Galactose 1-phosphate <-> UDP-galactose + Glucose-1-phosphate | cytosol | 2.7.7.12 | - | -
alpha-D-Glucoside glucohydrolase | H2O + Sucrose -> D-Glucose + D-Fructose | cytosol | 3.2.1.20, 3.2.1.26, 3.2.1.48 | - | -
ATP:D-galactose 1-phosphotransferase | ATP + Galactose -> ADP + D-Galactose 1-phosphate | cytosol | 2.7.1.6 | - | -
Raffinose fructohydrolase | H2O + Melitose -> D-Fructose + Melibiose | cytosol | 3.2.1.26 | - | -
D-Galactonate hydro-lyase | D-Galactonate -> H2O + 2-Dehydro-3-deoxy-D-galactonate | cytosol | 4.2.1.6 | - | -
Stachyose fructohydrolase | H2O + Stachyose -> D-Fructose + Manninotriose | cytosol | 3.2.1.26 | - | -
Protein-N(pai)-phosphohistidine:sugar N(pai)-phosphotransferase | H+ + LACT + Protein N-pros-phosphohistidine -> Lactose-6-phosphate + Protein histidine | cytosol | 2.7.1.69 | - | -
Lactose 6-phosphate 6-phosphogalactohydrolase | H2O + Lactose-6-phosphate -> beta-D-Glucose + 6-Phospho-D-galactose | cytosol | 3.2.1.85 | - | -
D-Galactose 6-phosphate ketol-isomerase | 6-Phospho-D-galactose <-> D-Tagatose 6-phosphate | cytosol | 5.3.1.26 | - | -
ATP:D-tagatose-6-phosphate 1-phosphotransferase | ATP + D-Tagatose 6-phosphate -> ADP + D-Tagatose 1,6-biphosphate | cytosol | 2.7.1.11, 2.7.1.144, 2.7.1.145, 2.7.1.56 | - | -
D-Tagatose 1,6-bisphosphate triosephosphate lyase | D-Tagatose 1,6-biphosphate <-> Glycerone-phosphate + Glyceraldehyde3-phosphate | cytosol | 4.1.2.40 | - | -
ITP:D-Tagatose 6-phosphate 1-phosphotransferase | ITP + D-Tagatose 6-phosphate <-> IDP + D-Tagatose 1,6-biphosphate | cytosol | 2.7.1.11 | - | -
CTP:D-Tagatose 6-phosphate 1-phosphotransferase | CTP + D-Tagatose 6-phosphate -> CDP + D-Tagatose 1,6-biphosphate | cytosol | 2.7.1.11 | - | -
UTP:D-Tagatose 6-phosphate 1-phosphotransferase | UTP + D-Tagatose 6-phosphate -> UDP + D-Tagatose 1,6-biphosphate | cytosol | 2.7.1.11 | - | -
Protein-N(pai)-phosphohistidine:sugar N(pai)-phosphotransferase | H+ + Dulcose + Protein N-pros-phosphohistidine -> Galactitol 1-phosphate + Protein histidine | cytosol | 2.7.1.69 | - | -
Protein-N(pai)-phosphohistidine:N-Acetyl-D-galactosamine | H+ + N-Acetyl-D-chondrosamine + Protein N-pros-phosphohistidine -> N-Acetyl-D-galactosamine 6-phosphate + Protein histidine | cytosol | 2.7.1.69 | - | -
Protein-N(pai)-phosphohistidine:D-Galactosamine | H+ + D-Chondrosamine + Protein N-pros-phosphohistidine -> D-Galactosamine 6-phosphate + Protein histidine | cytosol | 2.7.1.69 | - | -